A KEGG organism pathway
Organism: Variovorax paradoxus EPS (Prokaryotes > Bacteria > Betaproteobacteria > Variovorax)
Derived from the reference map by orthology, which does not show that the pathway is active here.

Reaction sequence 1:
Step 1: L-Serine <=> O-Acetyl-L-serine. L-Serine + Acetyl-CoA <=> O-Acetyl-L-serine + CoA (R00586, EC 2.3.1.30). Catalysed by serine O-acetyltransferase: Varpa_4100, Varpa_2682.
Step 2: O-Acetyl-L-serine + Hydrogen sulfide => L-Cysteine. O-Acetyl-L-serine + Hydrogen sulfide <=> L-Cysteine + Acetate (R00897, EC 2.5.1.47). Catalysed by cysteine synthase: Varpa_0905, Varpa_3994.

Reaction sequence 2 (genes listed for only part of it):
Step 1: L-Aspartate => 4-Phospho-L-aspartate. ATP + L-Aspartate <=> ADP + 4-Phospho-L-aspartate (R00480, EC 2.7.2.4). Catalysed by aspartate kinase: Varpa_3501.
Step 2: 4-Phospho-L-aspartate => L-Aspartate 4-semialdehyde. L-Aspartate 4-semialdehyde + Orthophosphate + NADP+ <=> 4-Phospho-L-aspartate + NADPH + H+ (R02291, EC 1.2.1.11). Catalysed by aspartate-semialdehyde dehydrogenase: Varpa_1564.
Step 3: L-Aspartate 4-semialdehyde <=> L-Homoserine. L-Homoserine + NAD+ <=> L-Aspartate 4-semialdehyde + NADH + H+ (R01773, EC 1.1.1.3). Catalysed by homoserine dehydrogenase: Varpa_2989, Varpa_2093. Alternatively: L-Homoserine + NADP+ <=> L-Aspartate 4-semialdehyde + NADPH + H+ (R01775, EC 1.1.1.3). Catalysed by homoserine dehydrogenase: Varpa_2989, Varpa_2093.
Step 4: L-Homoserine <=> O-Succinyl-L-homoserine. Succinyl-CoA + L-Homoserine <=> CoA + O-Succinyl-L-homoserine (R01777, EC 2.3.1.46). Catalysed by homoserine O-acetyltransferase/O-succinyltransferase: Varpa_6009.
Step 5: O-Succinyl-L-homoserine => L-Cystathionine. Reaction R03260. No gene is listed for this step.
Step 6: From the product of step 3: L-Homoserine => O-Phospho-L-homoserine. Reaction R01771. No gene is listed for this step.
Step 7: O-Phospho-L-homoserine => L-Cystathionine. Reaction R13363. No gene is listed for this step.
Step 8: L-Cystathionine => L-Homocysteine. L-Cystathionine + H2O <=> L-Homocysteine + Ammonia + Pyruvate (R01286, EC 4.4.1.13). Catalysed by cysteine-S-conjugate beta-lyase: Varpa_4611, Varpa_3687.
Step 9: L-Homocysteine => L-Methionine. 5-Methyltetrahydrofolate + L-Homocysteine <=> Tetrahydrofolate + L-Methionine (R00946, EC 2.1.1.13). Catalysed by 5-methyltetrahydrofolate--homocysteine methyltransferase: Varpa_0194, Varpa_0200. Alternatively: 5-Methyltetrahydropteroyltri-L-glutamate + L-Homocysteine <=> Tetrahydropteroyltri-L-glutamate + L-Methionine (R04405, EC 2.1.1.14). Catalysed by 5-methyltetrahydropteroyltriglutamate--homocysteine methyltransferase: Varpa_2397.

Reaction sequence 3 (genes listed for only part of it):
Step 1: L-Methionine => S-Adenosyl-L-methionine. Orthophosphate + Diphosphate + S-Adenosyl-L-methionine <=> ATP + L-Methionine + H2O (R00177, EC 2.5.1.6). Catalysed by S-adenosylmethionine synthetase: Varpa_1212.
Step 2: S-Adenosyl-L-methionine => S-Adenosylmethioninamine. S-Adenosyl-L-methionine + H+ <=> S-Adenosylmethioninamine + CO2 (R00178, EC 4.1.1.50). Catalysed by S-adenosylmethionine decarboxylase: Varpa_5975.
Step 3: S-Adenosylmethioninamine => 5'-Methylthioadenosine. S-Adenosylmethioninamine + Putrescine <=> 5'-Methylthioadenosine + Spermidine (R01920, EC 2.5.1.16). Catalysed by spermidine synthase: Varpa_5987.
Step 4: 5'-Methylthioadenosine => 5-Methylthio-D-ribose. 5'-Methylthioadenosine + H2O <=> Adenine + 5-Methylthio-D-ribose (R01401, EC 3.2.2.9). Catalysed by adenosylhomocysteine nucleosidase: Varpa_0426, Varpa_3249.
Step 5: 5-Methylthio-D-ribose => S-Methyl-5-thio-D-ribose 1-phosphate. Reaction R04143. No gene is listed for this step.
* Alternative to steps 4-5: 5'-Methylthioadenosine => S-Methyl-5-thio-D-ribose 1-phosphate. 5'-Methylthioadenosine + Orthophosphate <=> Adenine + S-Methyl-5-thio-D-ribose 1-phosphate (R01402, EC 2.4.2.28). Catalysed by purine-nucleoside/S-methyl-5'-thioadenosine phosphorylase / adenosine deaminase: Varpa_3870.
Step 6: S-Methyl-5-thio-D-ribose 1-phosphate => S-Methyl-5-thio-D-ribulose 1-phosphate. Reaction R04420. No gene is listed for this step.
Step 7: S-Methyl-5-thio-D-ribulose 1-phosphate => 2,3-Diketo-5-methylthiopentyl-1-phosphate. Reaction R07392. No gene is listed for this step.
Step 8: 2,3-Diketo-5-methylthiopentyl-1-phosphate => 2-Hydroxy-3-keto-5-methylthiopentenyl-1-phosphate. Reaction R07393. No gene is listed for this step.
Step 9: 2-Hydroxy-3-keto-5-methylthiopentenyl-1-phosphate => 1,2-Dihydroxy-5-(methylthio)pent-1-en-3-one. Reaction R07394. No gene is listed for this step.
Step 10: 1,2-Dihydroxy-5-(methylthio)pent-1-en-3-one => 4-Methylthio-2-oxobutanoic acid. 1,2-Dihydroxy-5-(methylthio)pent-1-en-3-one + Oxygen <=> 4-Methylthio-2-oxobutanoic acid + Formate (R07364, EC 1.13.11.54). Catalysed by 1,2-dihydroxy-3-keto-5-methylthiopentene dioxygenase: Varpa_4373.
Step 11: 4-Methylthio-2-oxobutanoic acid => L-Methionine. 4-Methylthio-2-oxobutanoic acid + L-Glutamate <=> L-Methionine + 2-Oxoglutarate (R07396, EC 2.6.1.57). Catalysed by aromatic-amino-acid transaminase: Varpa_3752.

Further reactions:
* S-Adenosyl-L-homocysteine => S-Ribosyl-L-homocysteine. S-Adenosyl-L-homocysteine + H2O <=> S-Ribosyl-L-homocysteine + Adenine (R00194, EC 3.2.2.9). Catalysed by adenosylhomocysteine nucleosidase: Varpa_0426, Varpa_3249.
* S-Adenosyl-L-homocysteine => L-Homocysteine. S-Adenosyl-L-homocysteine + H2O <=> Adenosine + L-Homocysteine (R00192, EC 3.13.2.1). Catalysed by adenosylhomocysteinase: Varpa_5312.
* Methanethiol => L-Methionine. O-Acetyl-L-homoserine + Methanethiol <=> L-Methionine + Acetate (R00651, EC 2.5.1.49). Catalysed by O-acetylhomoserine (thiol)-lyase: Varpa_1826, Varpa_2675.
* 1,2-Dihydroxy-5-(methylthio)pent-1-en-3-one => 3-(Methylthio)propanoate. 1,2-Dihydroxy-5-(methylthio)pent-1-en-3-one + Oxygen <=> 3-(Methylthio)propanoate + Formate + CO (R07363, EC 1.13.11.53). Catalysed by 1,2-dihydroxy-3-keto-5-methylthiopentene dioxygenase: Varpa_4373.
* L-Homoserine => O-Acetyl-L-homoserine. Acetyl-CoA + L-Homoserine <=> CoA + O-Acetyl-L-homoserine (R01776, EC 2.3.1.31). Catalysed by homoserine O-acetyltransferase/O-succinyltransferase: Varpa_6009.
* O-Acetyl-L-homoserine => L-Homocysteine. O-Acetyl-L-homoserine + Hydrogen sulfide <=> L-Homocysteine + Acetate (R01287, EC 2.5.1.49). Catalysed by O-acetylhomoserine (thiol)-lyase: Varpa_1826, Varpa_2675.
* O-Acetyl-L-homoserine => L-Homocysteine. O-Acetyl-L-homoserine + Thiosulfate + Thioredoxin + H+ <=> L-Homocysteine + Sulfite + Thioredoxin disulfide + Acetate (R02026). Catalysed by O-acetylhomoserine (thiol)-lyase: Varpa_1826, Varpa_2675.
* 2-Oxobutanoate <=> (S)-2-Aminobutanoate. (S)-2-Aminobutanoate + 2-Oxoglutarate <=> 2-Oxobutanoate + L-Glutamate (R10991, EC 2.6.1.42). Catalysed by branched-chain amino acid aminotransferase: Varpa_0259.
* (S)-2-Aminobutanoate => gamma-L-Glutamyl-L-2-aminobutyrate. ATP + L-Glutamate + (S)-2-Aminobutanoate <=> ADP + Orthophosphate + gamma-L-Glutamyl-L-2-aminobutyrate (R10993, EC 6.3.2.2). Catalysed by glutamate---cysteine ligase: Varpa_0450, Varpa_4191.
* gamma-L-Glutamyl-L-2-aminobutyrate => Ophthalmate. ATP + gamma-L-Glutamyl-L-2-aminobutyrate + Glycine <=> ADP + Orthophosphate + Ophthalmate (R10994, EC 6.3.2.3). Catalysed by glutathione synthase: Varpa_0454.
* O-Succinyl-L-homoserine => L-Homocysteine. O-Succinyl-L-homoserine + Hydrogen sulfide <=> L-Homocysteine + Succinate (R01288, EC 2.5.1.-). Catalysed by O-succinylhomoserine sulfhydrylase: Varpa_4352.
* L-Cysteine <=> Pyruvate. L-Cysteine + H2O <=> Hydrogen sulfide + Pyruvate + Ammonia (R00782, EC 4.4.1.13). Catalysed by cysteine-S-conjugate beta-lyase: Varpa_4611, Varpa_3687.
* 3-Sulfino-L-alanine => 3-Sulfinylpyruvate. 3-Sulfino-L-alanine + 2-Oxoglutarate <=> 3-Sulfinylpyruvate + L-Glutamate (R02619, EC 2.6.1.1). Catalysed by aspartate aminotransferase: Varpa_0326.
* Mercaptopyruvate => Pyruvate. Mercaptopyruvate + Thioredoxin <=> Hydrogen sulfide + Pyruvate + Thioredoxin disulfide (R03105, EC 2.8.1.2). Catalysed by thiosulfate/3-mercaptopyruvate sulfurtransferase: Varpa_1721, Varpa_2982.
* L-Cysteine <=> Mercaptopyruvate. L-Cysteine + 2-Oxoglutarate <=> Mercaptopyruvate + Glutamate (R00896, EC 2.6.1.1). Catalysed by aspartate aminotransferase: Varpa_0326.
* L-Cysteate <=> 3-Sulfopyruvate. L-Cysteate + 2-Oxoglutarate <=> 3-Sulfopyruvate + L-Glutamate (R02433, EC 2.6.1.1). Catalysed by aspartate aminotransferase: Varpa_0326.
* L-Cystine => Thiocysteine. L-Cystine + H2O <=> Pyruvate + Ammonia + Thiocysteine (R02408, EC 4.4.1.13). Catalysed by cysteine-S-conjugate beta-lyase: Varpa_4611, Varpa_3687.
* O-Phospho-L-serine <=> 3-Phosphonooxypyruvate. O-Phospho-L-serine + 2-Oxoglutarate <=> 3-Phosphonooxypyruvate + L-Glutamate (R04173, EC 2.6.1.52). Catalysed by phosphoserine aminotransferase: Varpa_1780.
* 3-Phosphonooxypyruvate <=> 3-Phospho-D-glycerate. 3-Phospho-D-glycerate + NAD+ <=> 3-Phosphonooxypyruvate + NADH + H+ (R01513, EC 1.1.1.95). Catalysed by D-3-phosphoglycerate dehydrogenase / 2-oxoglutarate reductase: Varpa_3128, Varpa_3905, Varpa_3293, Varpa_4804.
* O-Phospho-L-serine => L-Cysteine. O-Phospho-L-serine + Hydrogen sulfide <=> L-Cysteine + Orthophosphate (R07274, EC 2.5.1.47). Catalysed by cysteine synthase: Varpa_0905, Varpa_3994.
* 1-Aminocyclopropane-1-carboxylate => 2-Oxobutanoate. 1-Aminocyclopropane-1-carboxylate + H2O <=> 2-Oxobutanoate + Ammonia (R00997, EC 3.5.99.7). Catalysed by 1-aminocyclopropane-1-carboxylate deaminase: Varpa_5820.
* O-Acetyl-L-serine => S-Sulfo-L-cysteine. O-Acetyl-L-serine + Thiosulfate <=> S-Sulfo-L-cysteine + Acetate (R03132, EC 2.5.1.144). Catalysed by S-sulfo-L-cysteine synthase (O-acetyl-L-serine-dependent): Varpa_1397.
* (2R)-3-Sulfolactate <=> 3-Sulfopyruvate. (2R)-3-Sulfolactate + NAD+ <=> 3-Sulfopyruvate + NADH + H+ (R07136, EC 1.1.1.37). Catalysed by malate dehydrogenase: Varpa_1576.

This pathway is Cysteine and methionine metabolism - Variovorax paradoxus EPS.
KEGG pathway vpe00270
Class: Metabolism > Amino acid metabolism

Cysteine and methionine are sulfur-containing amino acids. Cysteine is synthesized from serine through different pathways in different organism groups. In bacteria and plants, cysteine is converted from serine (via acetylserine) by transfer of hydrogen sulfide. In animals, methionine-derived homocysteine is used as sulfur source and its condensation product with serine (cystathionine) is converted to cysteine. Cysteine is metabolized to pyruvate in multiple routes. Methionine is an essential amino acid, which animals cannot synthesize. In bacteria and plants, methionine is synthesized from aspartate. S-Adenosylmethionine (SAM), synthesized from methionine and ATP, is a methyl group donor in many important transfer reactions including DNA methylation for regulation of gene expression. SAM may also be used to regenerate methionine in the methionine salvage pathway.

Modules complete in this genome:
* Cysteine biosynthesis, serine => cysteine (M00021)
